272633.4 (emmamglass/ProbioticsAndWomensHealth): Phenylalanine, tyrosine and tryptophan biosynthesis
Organism: Malacoplasma penetrans HF-2
3 reactions and 3 genes.
The model file names no subsystems; reactions are grouped by the subsystem or pathway that their identifiers have in BiGG, VMH, KEGG or MetaCyc, so a group may be only a fragment of its pathway.
Gene identifiers with a prefix, such as rar:RIA_1481, appear to be sequence matches in KEGG and can belong to other species.

1. 3-Phosphoshikimate 1-Carboxyvinyltransferase (rxn33166_c), EC 2.5.1.19
   3-phosphoshikimate + Phosphoenolpyruvate → 5-O--1-Carboxyvinyl-3-phosphoshikimate + Phosphate  (cytosol)
   Genes: rar:RIA_1481

2. L-arogenate:2-oxoglutarate aminotransferase (rxn37694_c), EC 2.6.1.57, 2.6.1.78
   Pretyrosine + Oxaloacetate ⇌ Prephenate + L-Aspartate  (cytosol)
   Genes: mdv:C5Q96_00430

3. ANPRT (rxn38274_c), EC 2.4.2.18
   Anthranilate + PRPP → N-5-phosphoribosyl-anthranilate + PPi + H+  (cytosol)
   Genes: daa:AKL17_1428